Pentose and glucuronate interconversions in Acinetobacter baumannii MSP4 16
Subsystem of AGORA2 Acinetobacter baumannii MSP4 16, a genome-scale metabolic model of Acinetobacter baumannii MSP4 16, version 2.01. It holds 4 reactions and 8 genes.

1. 2,5-dioxopentanoate:NADP+ 5-oxidoreductase (25DOPOX), EC 1.2.1.3, 1.2.1.26
   2,5-Dioxopentanoate + Water + Nicotinamide adenine dinucleotide phosphate <=> 2-Oxoglutarate + 2 proton + Nicotinamide adenine dinucleotide phosphate - reduced  (cytosol)
   Genes: G347_RS23170 or G347_RS33435 or G347_RS23595 or G347_RS23400 or G347_RS30810
   MetaNetX MNXR5727

2. arabinose-5-phosphate isomerase (A5PISO), EC 5.3.1.13
   D-ribulose 5-phosphate(2-) <=> D-Arabinose 5-phosphate  (cytosol)
   Genes: G347_RS32185
   MetaNetX MNXR300

3. L-ribulose-5-phosphate 3-epimerase (RB5PE), EC 5.1.3.22, 5.-.-.-
   L-Ribulose 5-phosphate <=> L-Xylulose 5-phosphate  (cytosol)
   Genes: 1278070.3.2883_38.peg
   MetaNetX MNXR5347

4. D-Xylonate hydro-lyase (XYLTH), EC 4.2.1.82
   D-Xylonate => 2-Dehydro-3-deoxy-D-xylonate + Water  (cytosol)
   Genes: G347_RS30805
   MetaNetX MNXR8578

Genes: G347_RS23170, G347_RS33435, G347_RS23595, G347_RS23400, G347_RS30810, G347_RS32185, 1278070.3.2883_38.peg, G347_RS30805